A KEGG organism pathway
Organism: Pseudoalteromonas translucida TAC125 (Prokaryotes > Bacteria > other Gammaproteobacteria > Pseudoalteromonas)
Projected from a reference pathway through KEGG orthologs, so not all of it need apply to this organism.

[Reaction sequence 1]
(1) L-Aspartate => Iminoaspartate. L-Aspartate + Oxygen <=> Iminoaspartate + Hydrogen peroxide (R00481, EC 1.4.3.16). Catalysed by L-aspartate oxidase: nadB (PSHAa0725). Alternatively: L-Aspartate + NAD+ <=> Iminoaspartate + NADH + H+ (R07410, EC 1.4.1.21). Catalysed by aspartate dehydrogenase: PSHAb0019. Alternatively: L-Aspartate + NADP+ <=> Iminoaspartate + NADPH + H+ (R07407, EC 1.4.1.21). Catalysed by aspartate dehydrogenase: PSHAb0019.
(2) Iminoaspartate => Quinolinate. Quinolinate + 2 H2O + Orthophosphate <=> Iminoaspartate + Glycerone phosphate (R04292, EC 2.5.1.72). Catalysed by quinolinate synthase: nadA (PSHAa1866).
(3) Quinolinate => Nicotinate D-ribonucleotide. Nicotinate D-ribonucleotide + Diphosphate + CO2 <=> Quinolinate + 5-Phospho-alpha-D-ribose 1-diphosphate (R03348, EC 2.4.2.19). Catalysed by nicotinate-nucleotide pyrophosphorylase (carboxylating): nadC (PSHAa0386).
(4) Nicotinate D-ribonucleotide <=> Deamino-NAD+. ATP + Nicotinate D-ribonucleotide <=> Diphosphate + Deamino-NAD+ (R03005, EC 2.7.7.18). Catalysed by nicotinate-nucleotide adenylyltransferase: nadD (PSHAa1028).
(5) Deamino-NAD+ => NAD+. ATP + Deamino-NAD+ + Ammonia <=> AMP + Diphosphate + NAD+ (R00189, EC 6.3.1.5). Catalysed by NAD+ synthase: nadE (PSHAa0075).

[Further reactions]
* Succinate semialdehyde => Succinate. Succinate semialdehyde + NAD+ + H2O <=> Succinate + NADH + H+ (R00713, EC 1.2.1.16). Catalysed by succinate-semialdehyde dehydrogenase / glutarate-semialdehyde dehydrogenase: gabD (PSHAa2665), gabD (PSHAa2402), PSHAa1590.
* Succinate semialdehyde => Succinate. Succinate semialdehyde + NADP+ + H2O <=> Succinate + NADPH + H+ (R00714, EC 1.2.1.16, 1.2.1.79). Catalysed by succinate-semialdehyde dehydrogenase / glutarate-semialdehyde dehydrogenase: gabD, PSHAa1590.
* Nicotinate D-ribonucleotide => Nicotinate D-ribonucleoside. Nicotinate D-ribonucleotide + H2O <=> Nicotinate D-ribonucleoside + Orthophosphate (R03346, EC 3.1.3.5). Catalysed by 5'/3'-nucleotidase: surE (PSHAa0687); 5'-nucleotidase / UDP-sugar diphosphatase: ushA (PSHAb0345), PSHAa2167.
* Nicotinate D-ribonucleoside <=> Nicotinate. Nicotinate D-ribonucleoside + Orthophosphate <=> Nicotinate + alpha-D-Ribose 1-phosphate + H+ (R02295, EC 2.4.2.1). Catalysed by purine-nucleoside phosphorylase: deoD (PSHAb0082).
* Deamino-NAD+ => Nicotinate D-ribonucleotide. Deamino-NAD+ + H2O <=> AMP + Nicotinate D-ribonucleotide (R03004, EC 3.6.1.22, 3.6.1.9). Catalysed by NAD+ diphosphatase: PSHAa1926; nucleoside triphosphate diphosphatase: mazG (PSHAa0740).
* NAD+ => Nicotinamide D-ribonucleotide. NAD+ + H2O <=> AMP + Nicotinamide D-ribonucleotide (R00103, EC 3.6.1.22, 3.6.1.9). Catalysed by NAD+ diphosphatase: PSHAa1926; nucleoside triphosphate diphosphatase: mazG.
* Nicotinamide D-ribonucleotide <=> NAD+. ATP + Nicotinamide D-ribonucleotide <=> Diphosphate + NAD+ (R00137, EC 2.7.7.18). Catalysed by nicotinate-nucleotide adenylyltransferase: nadD.
* NAD+ => NADP+. ATP + NAD+ <=> ADP + NADP+ (R00104, EC 2.7.1.23). Catalysed by NAD+ kinase: nadK (PSHAa1220).
* NAD+ <=> NADP+. NADPH + NAD+ <=> NADP+ + NADH (R00112, EC 1.6.1.1). Catalysed by NAD(P) transhydrogenase: sthA (PSHAa2898).
* NAD+ => Nicotinamide. NAD+ + Histone N6-acetyl-L-lysine + H2O <=> Nicotinamide + Histone-L-lysine + O-Acetyl-ADP-ribose + H+ (R10633, EC 2.3.1.286). Catalysed by NAD-dependent protein deacetylase/lipoamidase: PSHAb0168.
* NAD+ => Nicotinamide. NAD+ + Protein N6-acetyl-L-lysine + H2O <=> Nicotinamide + Protein lysine + O-Acetyl-ADP-ribose + H+ (R10634, EC 2.3.1.286). Catalysed by NAD-dependent protein deacetylase/lipoamidase: PSHAb0168.
* Nicotinamide D-ribonucleotide => Nicotinate D-ribonucleotide. Nicotinamide D-ribonucleotide + H2O <=> Nicotinate D-ribonucleotide + Ammonia (R02322, EC 3.5.1.42). Catalysed by nicotinamide-nucleotide amidase: conserved protein of unknown function (PSHAa0693).
* Nicotinamide D-ribonucleotide => Nicotinamide-beta-riboside. Nicotinamide D-ribonucleotide + H2O <=> Nicotinamide-beta-riboside + Orthophosphate (R02323, EC 3.1.3.5). Catalysed by 5'/3'-nucleotidase: surE; 5'-nucleotidase / UDP-sugar diphosphatase: ushA, PSHAa2167.
* Nicotinamide-beta-riboside <=> Nicotinamide. Nicotinamide-beta-riboside + Orthophosphate <=> Nicotinamide + alpha-D-Ribose 1-phosphate (R02294, EC 2.4.2.1). Catalysed by purine-nucleoside phosphorylase: deoD.

The pathway described above: Nicotinate and nicotinamide metabolism - Pseudoalteromonas translucida TAC125
KEGG pathway pha00760
Class: Metabolism > Metabolism of cofactors and vitamins

[Modules complete in this genome]
* NAD biosynthesis, aspartate => quinolinate => NAD (M00115)
